One subsystem of SRR9222294.asm1 (Gibbons-Lab/2021_microbiome_course_data), a genome-scale metabolic model of an organism or community that the file does not name: 7 reactions and 4 genes.
The model file names no subsystems; reactions are grouped by the subsystem or pathway that their identifiers have in BiGG, VMH, KEGG or MetaCyc, so a group may be only a fragment of its pathway.

1. DACL
   4-aminobenzoate-glutamate + H2O + H+ <=> 4-Aminobenzoate + D-Glutamate  (cytosol)

2. Dihydropteroate synthase
   2 Amino 4 hydroxy 6 hydroxymethyl 7 8 dihydropteridine + 4-Aminobenzoate => Dihydropteroate + H2O  (cytosol)
   Genes: k79_41_76

3. Dihydrofolate:NAD+ oxidoreductase, EC 1.5.1.3
   Folate + H+ + NADH => 7,8-Dihydrofolate + NAD+  (cytosol)
   Genes: k79_164_107 or k79_164_108

4. Dihydroneopterin aldolase
   Dihydroneopterin => 2 Amino 4 hydroxy 6 hydroxymethyl 7 8 dihydropteridine + Glycolaldehyde  (cytosol)
   Genes: k79_41_74

5. PABB, EC 2.6.1.85
   Chorismate + Ammonium => 4-amino-4-deoxychorismate + H2O  (cytosol)

6. 5,6,7,8-Tetrahydrofolate:NAD+ oxidoreductase, EC 1.5.1.3
   Folate + 2 H+ + 2 NADH => 2 NAD+ + 5,6,7,8-Tetrahydrofolate  (cytosol)
   Genes: k79_164_107 or k79_164_108

7. 5,6,7,8-Tetrahydrofolate:NADP+ oxidoreductase, EC 1.5.1.3
   Folate + 2 H+ + 2 NADPH => 2 NADP+ + 5,6,7,8-Tetrahydrofolate  (cytosol)
   Genes: k79_164_107 or k79_164_108

Genes: k79_164_107, k79_164_108, k79_41_74, k79_41_76

Subsystem: Folate biosynthesis